AGORA2 Enterococcus faecalis UAA948: Vitamin B6 metabolism
Organism: Enterococcus faecalis UAA948
4 reactions and 6 genes.

- Water + O-Phospho-4-hydroxy-L-threonine -> 4-Hydroxy-L-threonine + hydrogenphosphate in the cytosol. 4-Hydroxy-L-threonine synthase (EC 4.2.3.1), encoded by U9G_RS14785.
- D-Erythrose 4-phosphate + Water + Nicotinamide adenine dinucleotide <-> 4-Phospho-D-erythronate + 2 proton + Nicotinamide adenine dinucleotide - reduced in the cytosol. Erythrose 4-phosphate dehydrogenase (EC 1.2.1.72), encoded by 1158542.3.1552.peg.
- 4-Phospho-D-erythronate + Nicotinamide adenine dinucleotide <-> proton + Nicotinamide adenine dinucleotide - reduced + 2-Oxo-3-hydroxy-4-phosphobutanoate in the cytosol. Erythronate 4-phosphate (4per) dehydrogenase (EC 1.1.1.290), encoded by 1158542.3.2680_4.peg or 1158542.3.2985_4.peg.
- ATP + Pyridoxal -> ADP + proton + Pyridoxal 5-phosphate in the cytosol. Pyridoxal Kinase (EC 2.7.1.35), encoded by 1158542.3.1893_12.peg or 1158542.3.275_12.peg.

Genes: U9G_RS14785, 1158542.3.1552.peg, 1158542.3.2680_4.peg, 1158542.3.2985_4.peg, 1158542.3.1893_12.peg, 1158542.3.275_12.peg